Biomass and maintenance functions in Nitrosomonas europaea
Subsystem of iGC535_Pyruvate (abzuniga22/gem3), a genome-scale metabolic model of Nitrosomonas europaea. It holds 3 reactions and 16 genes.

- 0.000202349 10-Formyltetrahydrofolate [cytosol] + 0.000202349 5-Methyltetrahydrofolate [cytosol] + 0.000253163 Acetyl-CoA [cytosol] + 0.000202349 Adenosylcobalamin [cytosol] + 0.381044 L-Alanine [cytosol] + 0.000202349 S-Adenosyl-L-methionine [cytosol] + 0.264721 L-Arginine [cytosol] + 0.148704 L-Asparagine [cytosol] + 0.218987 L-Aspartate [cytosol] + 46.7141 ATP [cytosol] + 1.81479e-06 Biotin [cytosol] + 0.00462589 Calcium [cytosol] + 0.000202349 Chorismate [cytosol] + 0.00462589 Chloride [cytosol] + 0.00242183 Cardiolipin (tetratetradecanoyl, n-C14:0) [cytosol] + 0.00731087 Cardiolipin (tetrahexadecanoyl, n-C16:0) [cytosol] + 0.0107054 Cardiolipin (tetrahexadec-9-enoyl, n-C16:1) [cytosol] + 0.000427382 Cardiolipin (tetraoctadec-11-enoyl, n-C18:1) [cytosol] + 0.000151535 CoA [cytosol] + 2.26848e-05 Co2+ [cytosol] + 0.0367349 CTP [cytosol] + 0.000629731 Copper [cytosol] + 0.0419466 L-Cysteine [cytosol] + 0.026466 DATP [cytosol] + 0.0118905 DCTP [cytosol] + 0.0118905 DGTP [cytosol] + 0.026466 DTTP [cytosol] + 0.000202349 FAD [cytosol] + 0.012542 Fe2+ [cytosol] + 0.177327 L-Glutamine [cytosol] + 0.246431 L-Glutamate [cytosol] + 0.29781 Glycine [cytosol] + 0.0591848 GTP [cytosol] + 42.656 H2O [cytosol] + 0.103064 L-Histidine [cytosol] + 0.263968 L-Isoleucine [cytosol] + 0.173475 Potassium [cytosol] + 0.438552 L-Leucine [cytosol] + 0.16992 L-Lysine [cytosol] + 2.81292e-05 Malonyl CoA [cytosol] + 0.100594 L-Methionine [cytosol] + 0.00770922 Magnesium [cytosol] + 0.000202349 5,10-Methylenetetrahydrofolate [cytosol] + 0.000614306 Manganese [cytosol] + 6.35176e-06 Molybdate [cytosol] + 0.00162151 NAD+ [cytosol] + 4.08327e-05 NADH [cytosol] + 0.000101628 NADP+ [cytosol] + 0.000303977 NADPH [cytosol] + 0.0115647 Ammonium [cytosol] + 0.0363366 Phosphatidylethanolamine (ditetradecanoyl, n-C14:0) [cytosol] + 0.109669 Phosphatidylethanolamine (dihexadecanoyl, n-C16:0) [cytosol] + 0.16059 Phosphatidylethanolamine (dihexadec-9enoyl, n-C16:1) [cytosol] + 0.00641527 Phosphatidylethanolamine (dioctadec-11-enoyl, n-C18:1) [cytosol] + 0.00872005 Phosphatidylglycerol (ditetradecanoyl, n-C14:0) [cytosol] + 0.026319 Phosphatidylglycerol (dihexadecanoyl, n-C16:0) [cytosol] + 0.0385406 Phosphatidylglycerol (dihexadec-9-enoyl, n-C16:1) [cytosol] + 0.00153894 Phosphatidylglycerol (dioctadec-11-enoyl, n-C18:1) [cytosol] + 0.161805 L-Phenylalanine [cytosol] + 0.190096 L-Proline [cytosol] + 0.000202349 Pyridoxal 5'-phosphate [cytosol] + 0.000202349 Riboflavin [cytosol] + 0.251259 L-Serine [cytosol] + 0.00385461 Sulfate [cytosol] + 0.0140038 Glycerol teichoic acid (n=25), unlinked, D-ala (specific CL) [cytosol] + 0.000202349 5,6,7,8-Tetrahydrofolate [cytosol] + 0.000202349 Thiamine diphosphate [cytosol] + 0.226998 L-Threonine [cytosol] + 0.0560822 L-Tryptophan [cytosol] + 0.117348 L-Tyrosine [cytosol] + 4.99067e-05 Undecaprenyl diphosphate [cytosol] + 0.0396513 UTP [cytosol] + 0.276297 L-Valine [cytosol] + 0.000302162 Zinc [cytosol] + 0.00585904 Two linked disacharide tetrapeptide murein units (uncrosslinked, middle of chain) [exit] + 0.00593254 Two disacharide linked murein units, tetrapeptide corsslinked tetrapeptide (A2pm->D-ala) (middle of chain) [exit] + 0.000732267 Three disacharide linked murein units (tetrapeptide crosslinked tetrapeptide (A2pm->D-ala) & tetrapeptide corsslinked tetrapeptide (A2pm->D-ala)) (middle of chain) [exit] → 46.666 ADP [cytosol] + 46.666 H+ [cytosol] + 46.6618 Phosphate [cytosol] + 0.286968 Diphosphate [cytosol]. Clostridium ljungdahlii biomass objective function (iAF1xxx) - WT - with 46.666 GAM estimate, no gene assigned.
- ATP + H2O → ADP + H+ + Phosphate in the cytosol. ATP maintenance requirement (EC 3.6.1.15, 3.6.1.3, 3.6.1.5), no gene assigned.
- ATP + H2O → ADP + H+ + Phosphate in the cytosol. Nucleoside-triphosphatase (ATP) (EC 3.6.1.15, 3.6.1.3, 3.6.1.5), encoded by ((ALW85_RS01010) and (ALW85_RS01100) and (ALW85_RS01105) and (ALW85_RS07705) and (ALW85_RS09640)) or (ALW85_RS05315) or (ALW85_RS06320) or (ALW85_RS03035) or ((ALW85_RS01040) and (ALW85_RS01045) and (ALW85_RS01050) and (ALW85_RS01055) and (ALW85_RS01060) and (ALW85_RS01065) and (ALW85_RS01070) and (ALW85_RS01075)). Reaction included by getModelFromHomology